Pathway: Metabolic pathways - Chitinophaga filiformis (part 3 of 8)
KEGG pathway cfil01100
Organism: Chitinophaga filiformis (Prokaryotes > Bacteria > Bacteroidota > Chitinophaga)
Derived from the reference map by orthology, which does not show that the pathway is active here.

## CMP-KDO biosynthesis, ribulose-5P => CMP-KDO (module M00063, complete in this genome)
(1) D-Ribulose 5-phosphate <=> D-Arabinose 5-phosphate. D-Arabinose 5-phosphate <=> D-Ribulose 5-phosphate (R01530, EC 5.3.1.13). Catalysed by arabinose-5-phosphate isomerase: MYF79_03870.
(2) D-Arabinose 5-phosphate <=> 3-Deoxy-D-manno-octulosonate 8-phosphate. 3-Deoxy-D-manno-octulosonate 8-phosphate + Orthophosphate <=> Phosphoenolpyruvate + D-Arabinose 5-phosphate + H2O (R03254, EC 2.5.1.55). Catalysed by 2-dehydro-3-deoxyphosphooctonate aldolase (KDO 8-P synthase): kdsA (MYF79_10070).
(3) 3-Deoxy-D-manno-octulosonate 8-phosphate <=> 3-Deoxy-D-manno-octulosonate. 3-Deoxy-D-manno-octulosonate 8-phosphate + H2O <=> 3-Deoxy-D-manno-octulosonate + Orthophosphate (R03350, EC 3.1.3.45). Catalysed by 3-deoxy-D-manno-octulosonate 8-phosphate phosphatase (KDO 8-P phosphatase): MYF79_09735.
(4) 3-Deoxy-D-manno-octulosonate <=> CMP-3-deoxy-D-manno-octulosonate. CTP + 3-Deoxy-D-manno-octulosonate <=> Diphosphate + CMP-3-deoxy-D-manno-octulosonate (R03351, EC 2.7.7.38). Catalysed by 3-deoxy-manno-octulosonate cytidylyltransferase (CMP-KDO synthetase): kdsB (MYF79_04005).

## Histidine degradation, histidine => N-formiminoglutamate => glutamate (module M00045, complete in this genome)
(1) L-Histidine <=> Urocanate. L-Histidine <=> Urocanate + Ammonia (R01168, EC 4.3.1.3). Catalysed by histidine ammonia-lyase: hutH (MYF79_10000).
(2) Urocanate <=> 4-Imidazolone-5-propanoate. 4-Imidazolone-5-propanoate <=> Urocanate + H2O (R02914, EC 4.2.1.49). Catalysed by urocanate hydratase: hutU (MYF79_10005).
(3) 4-Imidazolone-5-propanoate <=> N-Formimino-L-glutamate. 4-Imidazolone-5-propanoate + H2O <=> N-Formimino-L-glutamate (R02288, EC 3.5.2.7). Catalysed by imidazolonepropionase: hutI (MYF79_10010).
(4) N-Formimino-L-glutamate <=> N-Formyl-L-glutamate. Reaction R02286. No gene is listed for this step.
(5) N-Formyl-L-glutamate <=> L-Glutamate. Reaction R00525. No gene is listed for this step.
- Alternative to steps 4-5: N-Formimino-L-glutamate <=> L-Glutamate. N-Formimino-L-glutamate + H2O <=> L-Glutamate + Formamide (R02285, EC 3.5.3.8). Catalysed by formiminoglutamase: hutG (MYF79_10020).

## Assimilatory sulfate reduction, sulfate => H2S (module M00176, complete in this genome)
(1) Sulfate <=> Adenylyl sulfate. ATP + Sulfate <=> Diphosphate + Adenylyl sulfate (R00529, EC 2.7.7.4). Catalysed by sulfate adenylyltransferase subunit 1: MYF79_10090; sulfate adenylyltransferase subunit 2: MYF79_10095.
(2) Adenylyl sulfate <=> 3'-Phosphoadenylyl sulfate. ATP + Adenylyl sulfate <=> ADP + 3'-Phosphoadenylyl sulfate (R00509, EC 2.7.1.25). Catalysed by adenylylsulfate kinase: cysC (MYF79_17860), cysC (MYF79_25605), cysC (MYF79_28100).
(3) 3'-Phosphoadenylyl sulfate <=> Sulfite. Thioredoxin + 3'-Phosphoadenylyl sulfate <=> Thioredoxin disulfide + Sulfite + Adenosine 3',5'-bisphosphate (R02021, EC 1.8.4.8). Catalysed by phosphoadenosine phosphosulfate reductase: MYF79_10100.
(4) Sulfite <=> Hydrogen sulfide. Hydrogen sulfide + 6 Oxidized ferredoxin + 3 H2O <=> Sulfite + 6 Reduced ferredoxin + 6 H+ (R00859, EC 1.8.7.1). Catalysed by sulfite reductase (ferredoxin): MYF79_29005.

## Glycine cleavage system (module M00621, complete in this genome)
(1) Glycine + Lipoylprotein <=> [Protein]-S8-aminomethyldihydrolipoyllysine + CO2 (R03425, EC 1.4.4.2). Catalysed by glycine cleavage system P protein (glycine dehydrogenase): gcvP (MYF79_09700).
(2) [Protein]-S8-aminomethyldihydrolipoyllysine + Tetrahydrofolate <=> Dihydrolipoylprotein + 5,10-Methylenetetrahydrofolate + Ammonia (R04125, EC 2.1.2.10). Catalysed by glycine cleavage system T protein (aminomethyltransferase): gcvT (MYF79_03065).
(3) Dihydrolipoylprotein <=> Lipoylprotein. Dihydrolipoylprotein + NAD+ <=> Lipoylprotein + NADH + H+ (R03815, EC 1.8.1.4). Catalysed by dihydrolipoyl dehydrogenase: lpdA.
(4) From the substrate of step 2: Glycine + Tetrahydrofolate <=> Ammonia + 5,10-Methylenetetrahydrofolate. Glycine + Tetrahydrofolate + NAD+ <=> 5,10-Methylenetetrahydrofolate + Ammonia + CO2 + NADH + H+ (R01221, EC 1.4.1.27). Catalysed by glycine cleavage system P protein (glycine dehydrogenase): gcvP; dihydrolipoyl dehydrogenase: lpdA; glycine cleavage system T protein (aminomethyltransferase): gcvT; glycine cleavage system H protein: gcvH (MYF79_02250), MYF79_07850.

## Galactose degradation, Leloir pathway, galactose => alpha-D-glucose-1P (module M00632, complete in this genome)
(1) D-Galactose <=> alpha-D-Galactose (R10619, EC 5.1.3.3). Catalysed by aldose 1-epimerase: MYF79_02515, MYF79_09605, MYF79_19910.
(2) alpha-D-Galactose <=> alpha-D-Galactose 1-phosphate. ATP + alpha-D-Galactose <=> ADP + alpha-D-Galactose 1-phosphate (R01092, EC 2.7.1.6). Catalysed by galactokinase: galK (MYF79_07360).
(3) alpha-D-Galactose 1-phosphate + UDP-glucose <=> UDP-alpha-D-galactose + D-Glucose 1-phosphate. UDP-glucose + alpha-D-Galactose 1-phosphate <=> D-Glucose 1-phosphate + UDP-alpha-D-galactose (R00955, EC 2.7.7.12). Catalysed by UDPglucose--hexose-1-phosphate uridylyltransferase: MYF79_07365.
(4) UDP-alpha-D-galactose <=> UDP-glucose. UDP-glucose <=> UDP-alpha-D-galactose (R00291, EC 5.1.3.2). Catalysed by UDP-glucose 4-epimerase: galE (MYF79_01005), MYF79_01645.

## Leucine biosynthesis, 2-oxoisovalerate => 2-oxoisocaproate (module M00432, complete in this genome)
(1) 3-Methyl-2-oxobutanoic acid + Acetyl-CoA <=> alpha-Isopropylmalate. alpha-Isopropylmalate + CoA <=> Acetyl-CoA + 3-Methyl-2-oxobutanoic acid + H2O (R01213, EC 2.3.3.13). Catalysed by 2-isopropylmalate synthase: MYF79_09885.
(2) alpha-Isopropylmalate => (2R,3S)-3-Isopropylmalate. alpha-Isopropylmalate <=> 2-Isopropylmaleate + H2O (R03968, EC 4.2.1.33). Catalysed by 3-isopropylmalate/(R)-2-methylmalate dehydratase large subunit: leuC (MYF79_09865); 3-isopropylmalate/(R)-2-methylmalate dehydratase small subunit: leuD (MYF79_09875). Then: (2R,3S)-3-Isopropylmalate <=> 2-Isopropylmaleate + H2O (R04001, EC 4.2.1.33). Catalysed by 3-isopropylmalate/(R)-2-methylmalate dehydratase large subunit: leuC; 3-isopropylmalate/(R)-2-methylmalate dehydratase small subunit: leuD.
(3) (2R,3S)-3-Isopropylmalate <=> 4-Methyl-2-oxopentanoate. (2R,3S)-3-Isopropylmalate + NAD+ <=> (2S)-2-Isopropyl-3-oxosuccinate + NADH + H+ (R04426, EC 1.1.1.85). Catalysed by 3-isopropylmalate dehydrogenase: leuB (MYF79_09880). Then: 4-Methyl-2-oxopentanoate + CO2 <=> (2S)-2-Isopropyl-3-oxosuccinate (R01652). Non-enzymatic.

## Fatty acid biosynthesis, initiation (module M00082, complete in this genome)
(1) Acetyl-CoA <=> Malonyl-CoA. ATP + Acetyl-CoA + HCO3- <=> ADP + Orthophosphate + Malonyl-CoA (R00742, EC 6.4.1.2). Catalysed by acetyl-CoA carboxylase, biotin carboxylase subunit: accC (MYF79_07635), accC (MYF79_08365); acetyl-CoA carboxylase carboxyl transferase subunit alpha: MYF79_29085; acetyl-CoA carboxylase carboxyl transferase subunit beta: accD (MYF79_19555); acetyl-CoA carboxylase biotin carboxyl carrier protein: accB (MYF79_08360).
(2) Malonyl-CoA <=> Malonyl-[acyl-carrier protein]. Malonyl-CoA + Acyl-carrier protein <=> CoA + Malonyl-[acyl-carrier protein] (R01626, EC 2.3.1.39). Catalysed by [acyl-carrier-protein] S-malonyltransferase: fabD (MYF79_30480).
(3) From the substrate of step 1: Acetyl-CoA <=> Acetyl-[acyl-carrier protein]. Reaction R01624. No gene is listed for this step.
(4) Acetyl-[acyl-carrier protein] + Malonyl-[acyl-carrier protein] <=> Acetoacetyl-[acp]. Reaction R04355 (MYF79_09230, MYF79_09260, MYF79_09285, MYF79_14840, MYF79_29925, fabF), as in step 1 of module M00083.
- Alternative to steps 3-4: Acetyl-CoA + Malonyl-[acyl-carrier protein] <=> Acetoacetyl-[acp]. Acetyl-CoA + Malonyl-[acyl-carrier protein] <=> Acetoacetyl-[acp] + CoA + CO2 (R10707, EC 2.3.1.180). Catalysed by 3-oxoacyl-[acyl-carrier-protein] synthase III: MYF79_03815, MYF79_29955, MYF79_30450.

## dTDP-L-Rha biosynthesis, Glc-1P => dTDP-L-Rha (module M00793, complete in this genome)
(1) D-Glucose 1-phosphate <=> dTDP-glucose. dTTP + D-Glucose 1-phosphate <=> Diphosphate + dTDP-glucose (R02328, EC 2.7.7.24). Catalysed by glucose-1-phosphate thymidylyltransferase: rfbA (MYF79_01000), MYF79_32350.
(2) dTDP-glucose <=> dTDP-4-oxo-6-deoxy-D-glucose. dTDP-glucose <=> dTDP-4-oxo-6-deoxy-D-glucose + H2O (R06513, EC 4.2.1.46). Catalysed by dTDP-glucose 4,6-dehydratase: rfbB (MYF79_07595), MYF79_07600.
(3) dTDP-4-oxo-6-deoxy-D-glucose <=> dTDP-4-dehydro-beta-L-rhamnose (R06514, EC 5.1.3.13). Catalysed by dTDP-4-dehydrorhamnose 3,5-epimerase: rfbC (MYF79_07590).
(4) dTDP-4-dehydro-beta-L-rhamnose <=> dTDP-L-rhamnose. dTDP-L-rhamnose + NADP+ <=> dTDP-4-dehydro-beta-L-rhamnose + NADPH + H+ (R02777, EC 1.1.1.133). Catalysed by dTDP-4-dehydrorhamnose reductase: MYF79_05415, rfbD (MYF79_07585), MYF79_11465.

## Lipoic acid biosynthesis, plants and bacteria, octanoyl-ACP => dihydrolipoyl-E2/H (module M00881, complete in this genome)
(1) Octanoyl-[acp] <=> [Lipoyl-carrier protein E2]-N6-octanoyl-L-lysine. Octanoyl-[acp] + Lipoyl-carrier protein E2 <=> [Lipoyl-carrier protein E2]-N6-octanoyl-L-lysine + Acyl-carrier protein (R12427, EC 2.3.1.181). Catalysed by lipoyl(octanoyl) transferase: lipB (MYF79_09520).
(2) [Lipoyl-carrier protein E2]-N6-octanoyl-L-lysine <=> Enzyme N6-(dihydrolipoyl)lysine. [Lipoyl-carrier protein E2]-N6-octanoyl-L-lysine + [Fe-S] cluster scaffold protein carrying a [4Fe-4S]2+ cluster + 2 S-Adenosyl-L-methionine + 2 Reduced [2Fe-2S] ferredoxin + 8 H+ <=> Enzyme N6-(dihydrolipoyl)lysine + [Fe-S] cluster scaffold protein + 2 Hydrogen sulfide + 4 Fe2+ + 2 L-Methionine + 2 5'-Deoxyadenosine + 2 Oxidized [2Fe-2S] ferredoxin (R12423, EC 2.8.1.8). Catalysed by lipoyl synthase: lipA (MYF79_09775).
(3) From the substrate of step 1: Octanoyl-[acp] <=> [Glycine cleavage system H]-N6-octanoyl-L-lysine. Octanoyl-[acp] + Glycine cleavage system H <=> [Glycine cleavage system H]-N6-octanoyl-L-lysine + Acyl-carrier protein (R12428, EC 2.3.1.181). Catalysed by lipoyl(octanoyl) transferase: lipB.
(4) [Glycine cleavage system H]-N6-octanoyl-L-lysine <=> Dihydrolipoylprotein. [Glycine cleavage system H]-N6-octanoyl-L-lysine + [Fe-S] cluster scaffold protein carrying a [4Fe-4S]2+ cluster + 2 S-Adenosyl-L-methionine + 2 Reduced [2Fe-2S] ferredoxin + 8 H+ <=> Dihydrolipoylprotein + [Fe-S] cluster scaffold protein + 2 Hydrogen sulfide + 4 Fe2+ + 2 L-Methionine + 2 5'-Deoxyadenosine + 2 Oxidized [2Fe-2S] ferredoxin (R12424, EC 2.8.1.8). Catalysed by lipoyl synthase: lipA.

## Proline metabolism (module M00972, complete in this genome)
(1) L-Ornithine <=> L-Glutamate 5-semialdehyde. L-Ornithine + 2-Oxoglutarate <=> L-Glutamate 5-semialdehyde + L-Glutamate (R00667, EC 2.6.1.13). Catalysed by ornithine--oxo-acid transaminase: rocD (MYF79_18280).
(2) L-Glutamate 5-semialdehyde <=> (S)-1-Pyrroline-5-carboxylate. L-Glutamate 5-semialdehyde <=> (S)-1-Pyrroline-5-carboxylate + H2O (R03314). Non-enzymatic.
(3) (S)-1-Pyrroline-5-carboxylate <=> L-Proline. L-Proline + NAD+ <=> (S)-1-Pyrroline-5-carboxylate + NADH + H+ (R01248, EC 1.5.1.2). Catalysed by pyrroline-5-carboxylate reductase: proC (MYF79_03295). Alternatively: L-Proline + NADP+ <=> (S)-1-Pyrroline-5-carboxylate + NADPH + H+ (R01251, EC 1.5.1.2). Catalysed by pyrroline-5-carboxylate reductase: proC.
(4) L-Proline <=> (S)-1-Pyrroline-5-carboxylate. L-Proline + Quinone <=> (S)-1-Pyrroline-5-carboxylate + Hydroquinone (R01253, EC 1.5.5.2). Catalysed by proline dehydrogenase: MYF79_11165.

## Guanine ribonucleotide degradation, GMP => Urate (module M00959, complete in this genome)
(1) GMP <=> Guanosine. GMP + H2O <=> Guanosine + Orthophosphate (R01227, EC 3.1.3.5). Catalysed by 5'/3'-nucleotidase: surE (MYF79_10680), surE (MYF79_30965).
(2) Guanosine <=> Guanine. Guanosine + Orthophosphate <=> Guanine + alpha-D-Ribose 1-phosphate (R02147, EC 2.4.2.1). Catalysed by purine-nucleoside phosphorylase: MYF79_28925, MYF79_32095.
(3) Guanine <=> Xanthine. Guanine + H2O <=> Xanthine + Ammonia (R01676, EC 3.5.4.3). Catalysed by guanine deaminase: MYF79_18145.
(4) Xanthine <=> Urate. Xanthine + NAD+ + H2O <=> Urate + NADH + H+ (R02103, EC 1.17.1.4). Catalysed by xanthine dehydrogenase YagR molybdenum-binding subunit: MYF79_10720; xanthine dehydrogenase YagS FAD-binding subunit: MYF79_10715; xanthine dehydrogenase small subunit: MYF79_29530; xanthine dehydrogenase large subunit: MYF79_29535; xanthine dehydrogenase YagT iron-sulfur-binding subunit: MYF79_10710.

## GDP-DDmanHep biosynthesis, sedoheptulose-7P => GDP-DDmanHep (module M01028, complete in this genome)
(1) Sedoheptulose 7-phosphate <=> D-glycero-alpha-D-manno-Heptose 7-phosphate (R09769, EC 5.3.1.28). Catalysed by D-sedoheptulose 7-phosphate isomerase: MYF79_22180.
(2) D-glycero-alpha-D-manno-Heptose 7-phosphate <=> D-glycero-alpha-D-manno-Heptose 1,7-bisphosphate. D-glycero-alpha-D-manno-Heptose 7-phosphate + ATP <=> D-glycero-alpha-D-manno-Heptose 1,7-bisphosphate + ADP (R09770, EC 2.7.1.168). Catalysed by D-glycero-alpha-D-manno-heptose-7-phosphate kinase: MYF79_22175.
(3) D-glycero-alpha-D-manno-Heptose 1,7-bisphosphate <=> D-glycero-alpha-D-manno-Heptose 1-phosphate. D-glycero-alpha-D-manno-Heptose 1,7-bisphosphate + H2O <=> D-glycero-alpha-D-manno-Heptose 1-phosphate + Orthophosphate (R09771, EC 3.1.3.83). Catalysed by D-glycero-D-manno-heptose 1,7-bisphosphate phosphatase: MYF79_14775, MYF79_22190.
(4) D-glycero-alpha-D-manno-Heptose 1-phosphate <=> GDP-D-glycero-alpha-D-manno-heptose. D-glycero-alpha-D-manno-Heptose 1-phosphate + GTP <=> GDP-D-glycero-alpha-D-manno-heptose + Diphosphate (R09772, EC 2.7.7.71). Catalysed by D-glycero-alpha-D-manno-heptose 1-phosphate guanylyltransferase: MYF79_22185.

## C10-C20 isoprenoid biosynthesis, bacteria (module M00364, complete in this genome)
(1) Dimethylallyl diphosphate + Isopentenyl diphosphate <=> Geranyl diphosphate. Dimethylallyl diphosphate + Isopentenyl diphosphate <=> Diphosphate + Geranyl diphosphate (R01658, EC 2.5.1.1). Catalysed by geranylgeranyl diphosphate synthase, type II: MYF79_19515.
(2) Geranyl diphosphate + Isopentenyl diphosphate <=> trans,trans-Farnesyl diphosphate. Geranyl diphosphate + Isopentenyl diphosphate <=> Diphosphate + trans,trans-Farnesyl diphosphate (R02003, EC 2.5.1.10). Catalysed by geranylgeranyl diphosphate synthase, type II: MYF79_19515.
(3) trans,trans-Farnesyl diphosphate + Isopentenyl diphosphate <=> Geranylgeranyl diphosphate. trans,trans-Farnesyl diphosphate + Isopentenyl diphosphate <=> Diphosphate + Geranylgeranyl diphosphate (R02061, EC 2.5.1.29). Catalysed by geranylgeranyl diphosphate synthase, type II: MYF79_19515.

## Proline biosynthesis, glutamate => proline (module M00015, complete in this genome)
(1) L-Glutamate <=> L-Glutamyl 5-phosphate. ATP + L-Glutamate <=> ADP + L-Glutamyl 5-phosphate (R00239, EC 2.7.2.11). Catalysed by glutamate 5-kinase: proB (MYF79_29785).
(2) L-Glutamyl 5-phosphate <=> L-Glutamate 5-semialdehyde. L-Glutamate 5-semialdehyde + Orthophosphate + NADP+ <=> L-Glutamyl 5-phosphate + NADPH + H+ (R03313, EC 1.2.1.41). Catalysed by glutamate-5-semialdehyde dehydrogenase: MYF79_29780.
(3) L-Glutamate 5-semialdehyde <=> (S)-1-Pyrroline-5-carboxylate. L-Glutamate 5-semialdehyde <=> (S)-1-Pyrroline-5-carboxylate + H2O (R03314). Non-enzymatic.
(4) (S)-1-Pyrroline-5-carboxylate <=> L-Proline. Reaction R01251 (proC), as in step 3 of module M00972.

## Pyruvate oxidation, pyruvate => acetyl-CoA (module M00307, complete in this genome)
(1) Pyruvate + Thiamin diphosphate => 2-(alpha-Hydroxyethyl)thiamine diphosphate. Pyruvate + Thiamin diphosphate <=> 2-(alpha-Hydroxyethyl)thiamine diphosphate + CO2 (R00014, EC 1.2.4.1, 2.2.1.6). Catalysed by pyruvate dehydrogenase E1 component subunit alpha: pdhA (MYF79_22640); pyruvate dehydrogenase E1 component subunit beta: MYF79_11230; acetolactate synthase I/II/III large subunit: ilvB; acetolactate synthase I/III small subunit: ilvN.
(2) 2-(alpha-Hydroxyethyl)thiamine diphosphate + Enzyme N6-(lipoyl)lysine <=> [Dihydrolipoyllysine-residue acetyltransferase] S-acetyldihydrolipoyllysine + Thiamin diphosphate (R03270, EC 1.2.4.1). Catalysed by pyruvate dehydrogenase E1 component subunit alpha: pdhA; pyruvate dehydrogenase E1 component subunit beta: MYF79_11230.
(3) [Dihydrolipoyllysine-residue acetyltransferase] S-acetyldihydrolipoyllysine => Acetyl-CoA + Enzyme N6-(dihydrolipoyl)lysine. Acetyl-CoA + Enzyme N6-(dihydrolipoyl)lysine <=> CoA + [Dihydrolipoyllysine-residue acetyltransferase] S-acetyldihydrolipoyllysine (R02569, EC 2.3.1.12). Catalysed by pyruvate dehydrogenase E2 component (dihydrolipoyllysine-residue acetyltransferase): MYF79_31090.
- Alternative to steps 1-3: Pyruvate <=> Acetyl-CoA. Pyruvate + CoA + NAD+ <=> Acetyl-CoA + CO2 + NADH + H+ (R00209, EC 1.2.1.104). Catalysed by pyruvate dehydrogenase E1 component subunit alpha: pdhA; pyruvate dehydrogenase E1 component subunit beta: MYF79_11230; dihydrolipoyl dehydrogenase: lpdA; pyruvate dehydrogenase E2 component (dihydrolipoyllysine-residue acetyltransferase): MYF79_31090. Alternatively: 2 Reduced ferredoxin + Acetyl-CoA + CO2 + 2 H+ <=> 2 Oxidized ferredoxin + Pyruvate + CoA (R01196, EC 1.2.7.11). Catalysed by 2-oxoglutarate/2-oxoacid ferredoxin oxidoreductase subunit alpha: MYF79_05800; 2-oxoglutarate/2-oxoacid ferredoxin oxidoreductase subunit beta: MYF79_05125.
(4) Enzyme N6-(dihydrolipoyl)lysine <=> Enzyme N6-(lipoyl)lysine. Reaction R07618 (lpdA), as in step 6 of module M00009.

## Phosphatidylethanolamine (PE) biosynthesis, PA => PS => PE (module M00093, complete in this genome)
(1) Phosphatidate <=> CDP-diacylglycerol. CTP + Phosphatidate <=> Diphosphate + CDP-diacylglycerol (R01799, EC 2.7.7.41). Catalysed by phosphatidate cytidylyltransferase: MYF79_03330.
(2) CDP-diacylglycerol <=> Phosphatidylserine. CDP-diacylglycerol + L-Serine <=> CMP + Phosphatidylserine (R01800, EC 2.7.8.8). Catalysed by CDP-diacylglycerol---serine O-phosphatidyltransferase: MYF79_30335.
(3) Phosphatidylserine <=> Phosphatidylethanolamine. Phosphatidylserine <=> Phosphatidylethanolamine + CO2 (R02055, EC 4.1.1.65). Catalysed by phosphatidylserine decarboxylase: MYF79_03335.

## GDP-Man biosynthesis, Fru-6P => GDP-Man (module M01000, complete in this genome)
(1) D-Fructose 6-phosphate <=> D-Mannose 6-phosphate. D-Mannose 6-phosphate <=> D-Fructose 6-phosphate (R00772, EC 5.3.1.8). Catalysed by mannose-6-phosphate isomerase: manA (MYF79_18305).
(2) D-Mannose 6-phosphate <=> D-Mannose 1-phosphate (R01818, EC 5.4.2.8). Catalysed by phosphomannomutase: glmM (MYF79_09190).
(3) D-Mannose 1-phosphate <=> GDP-mannose. GTP + D-Mannose 1-phosphate <=> Diphosphate + GDP-mannose (R00885, EC 2.7.7.13). Catalysed by mannose-1-phosphate guanylyltransferase: MYF79_03875, MYF79_11655.

## GDP-L-Fuc biosynthesis, GDP-Man => GDP-L-Fuc (module M01016, complete in this genome)
(1) GDP-mannose <=> GDP-4-dehydro-6-deoxy-D-mannose. GDP-mannose <=> GDP-4-dehydro-6-deoxy-D-mannose + H2O (R00888, EC 4.2.1.47). Catalysed by GDPmannose 4,6-dehydratase: gmd (MYF79_05485), gmd (MYF79_11670).
(2) GDP-4-dehydro-6-deoxy-D-mannose <=> GDP-L-fucose. GDP-L-fucose + NADP+ <=> GDP-4-dehydro-6-deoxy-D-mannose + NADPH + H+ (R05692, EC 1.1.1.271). Catalysed by GDP-L-fucose synthase: MYF79_05490, MYF79_11660.

## beta-Oxidation (module M00087, partly present)
(1) Palmitoyl-CoA <=> trans-Hexadec-2-enoyl-CoA. Reaction R01279. No gene is listed for this step.
(2) trans-Hexadec-2-enoyl-CoA <=> (S)-3-Hydroxyhexadecanoyl-CoA. (S)-3-Hydroxyhexadecanoyl-CoA <=> trans-Hexadec-2-enoyl-CoA + H2O (R04738, EC 4.2.1.17). Catalysed by enoyl-CoA hydratase: MYF79_27360.
(3) (S)-3-Hydroxyhexadecanoyl-CoA <=> 3-Oxopalmitoyl-CoA. (S)-3-Hydroxyhexadecanoyl-CoA + NAD+ <=> 3-Oxopalmitoyl-CoA + NADH + H+ (R04737, EC 1.1.1.35). Catalysed by 3-hydroxyacyl-CoA dehydrogenase: MYF79_30980.
(4) 3-Oxopalmitoyl-CoA <=> Tetradecanoyl-CoA + Acetyl-CoA. Tetradecanoyl-CoA + Acetyl-CoA <=> CoA + 3-Oxopalmitoyl-CoA (R03991, EC 2.3.1.16). Catalysed by acetyl-CoA acyltransferase: MYF79_31195.
(5) Tetradecanoyl-CoA <=> trans-Tetradec-2-enoyl-CoA. Reaction R03990. No gene is listed for this step.
(6) trans-Tetradec-2-enoyl-CoA <=> (S)-3-Hydroxytetradecanoyl-CoA. (S)-3-Hydroxytetradecanoyl-CoA <=> trans-Tetradec-2-enoyl-CoA + H2O (R04740, EC 4.2.1.17). Catalysed by enoyl-CoA hydratase: MYF79_27360.
(7) (S)-3-Hydroxytetradecanoyl-CoA <=> 3-Oxotetradecanoyl-CoA. (S)-3-Hydroxytetradecanoyl-CoA + NAD+ <=> 3-Oxotetradecanoyl-CoA + NADH (R04739, EC 1.1.1.35). Catalysed by 3-hydroxyacyl-CoA dehydrogenase: MYF79_30980.
(8) 3-Oxotetradecanoyl-CoA <=> Lauroyl-CoA + Acetyl-CoA. Lauroyl-CoA + Acetyl-CoA <=> CoA + 3-Oxotetradecanoyl-CoA (R03858, EC 2.3.1.16). Catalysed by acetyl-CoA acyltransferase: MYF79_31195.
(9) Lauroyl-CoA <=> 2-trans-Dodecenoyl-CoA. Reaction R03857. No gene is listed for this step.
(10) 2-trans-Dodecenoyl-CoA <=> (S)-3-Hydroxydodecanoyl-CoA. (S)-3-Hydroxydodecanoyl-CoA <=> 2-trans-Dodecenoyl-CoA + H2O (R04170, EC 4.2.1.17). Catalysed by enoyl-CoA hydratase: MYF79_27360.
(11) (S)-3-Hydroxydodecanoyl-CoA <=> 3-Oxododecanoyl-CoA. (S)-3-Hydroxydodecanoyl-CoA + NAD+ <=> 3-Oxododecanoyl-CoA + NADH + H+ (R04741, EC 1.1.1.35). Catalysed by 3-hydroxyacyl-CoA dehydrogenase: MYF79_30980.
(12) 3-Oxododecanoyl-CoA <=> Decanoyl-CoA + Acetyl-CoA. Decanoyl-CoA + Acetyl-CoA <=> CoA + 3-Oxododecanoyl-CoA (R04742, EC 2.3.1.16). Catalysed by acetyl-CoA acyltransferase: MYF79_31195.
(13) Decanoyl-CoA <=> trans-Dec-2-enoyl-CoA. Reaction R04754. No gene is listed for this step.
(14) trans-Dec-2-enoyl-CoA <=> (S)-Hydroxydecanoyl-CoA. (S)-Hydroxydecanoyl-CoA <=> trans-Dec-2-enoyl-CoA + H2O (R04744, EC 4.2.1.17). Catalysed by enoyl-CoA hydratase: MYF79_27360.
(15) (S)-Hydroxydecanoyl-CoA <=> 3-Oxodecanoyl-CoA. (S)-Hydroxydecanoyl-CoA + NAD+ <=> 3-Oxodecanoyl-CoA + NADH + H+ (R04743, EC 1.1.1.35). Catalysed by 3-hydroxyacyl-CoA dehydrogenase: MYF79_30980.
(16) 3-Oxodecanoyl-CoA <=> Octanoyl-CoA + Acetyl-CoA. Octanoyl-CoA + Acetyl-CoA <=> CoA + 3-Oxodecanoyl-CoA (R03778, EC 2.3.1.16). Catalysed by acetyl-CoA acyltransferase: MYF79_31195.
(17) Octanoyl-CoA <=> trans-Oct-2-enoyl-CoA. Reaction R03777. No gene is listed for this step.
(18) trans-Oct-2-enoyl-CoA <=> (S)-3-Hydroxyoctanoyl-CoA. (S)-3-Hydroxyoctanoyl-CoA <=> trans-Oct-2-enoyl-CoA + H2O (R04746, EC 4.2.1.17). Catalysed by enoyl-CoA hydratase: MYF79_27360.
(19) (S)-3-Hydroxyoctanoyl-CoA <=> 3-Oxooctanoyl-CoA. (S)-3-Hydroxyoctanoyl-CoA + NAD+ <=> 3-Oxooctanoyl-CoA + NADH + H+ (R04745, EC 1.1.1.35). Catalysed by 3-hydroxyacyl-CoA dehydrogenase: MYF79_30980.
(20) 3-Oxooctanoyl-CoA <=> Hexanoyl-CoA + Acetyl-CoA. Hexanoyl-CoA + Acetyl-CoA <=> CoA + 3-Oxooctanoyl-CoA (R04747, EC 2.3.1.16). Catalysed by acetyl-CoA acyltransferase: MYF79_31195.
(21) Hexanoyl-CoA <=> trans-Hex-2-enoyl-CoA. Reaction R04751. No gene is listed for this step.
(22) trans-Hex-2-enoyl-CoA <=> (S)-Hydroxyhexanoyl-CoA. (S)-Hydroxyhexanoyl-CoA <=> trans-Hex-2-enoyl-CoA + H2O (R04749, EC 4.2.1.17). Catalysed by enoyl-CoA hydratase: MYF79_27360.
(23) (S)-Hydroxyhexanoyl-CoA <=> 3-Oxohexanoyl-CoA. (S)-Hydroxyhexanoyl-CoA + NAD+ <=> 3-Oxohexanoyl-CoA + NADH + H+ (R04748, EC 1.1.1.35). Catalysed by 3-hydroxyacyl-CoA dehydrogenase: MYF79_30980.
(24) 3-Oxohexanoyl-CoA <=> Butanoyl-CoA + Acetyl-CoA. Acetyl-CoA + Butanoyl-CoA <=> CoA + 3-Oxohexanoyl-CoA (R01177, EC 2.3.1.16, 2.3.1.9). Catalysed by acetyl-CoA C-acetyltransferase: MYF79_11220; acetyl-CoA acyltransferase: MYF79_31195.
(25) Butanoyl-CoA <=> Crotonoyl-CoA. Reaction R01175. No gene is listed for this step.
(26) Crotonoyl-CoA <=> (S)-3-Hydroxybutanoyl-CoA. (S)-3-Hydroxybutanoyl-CoA <=> Crotonoyl-CoA + H2O (R03026, EC 4.2.1.150, 4.2.1.17). Catalysed by enoyl-CoA hydratase: MYF79_27360; short-chain-enoyl-CoA hydratase: MYF79_01265.
(27) (S)-3-Hydroxybutanoyl-CoA <=> Acetoacetyl-CoA. (S)-3-Hydroxybutanoyl-CoA + NAD+ <=> Acetoacetyl-CoA + NADH + H+ (R01975, EC 1.1.1.35). Catalysed by 3-hydroxyacyl-CoA dehydrogenase: MYF79_30980.
(28) Acetoacetyl-CoA <=> Acetyl-CoA. 2 Acetyl-CoA <=> CoA + Acetoacetyl-CoA (R00238, EC 2.3.1.16, 2.3.1.9). Catalysed by acetyl-CoA C-acetyltransferase: MYF79_11220; acetyl-CoA acyltransferase: MYF79_31195.

## Reductive citrate cycle (Arnon-Buchanan cycle) (module M00173, partly present)
(1) Acetyl-CoA <=> Pyruvate. Reaction R01196 (MYF79_05800, MYF79_05125), as in the alternative to steps 1-3 of module M00307.
(2) Pyruvate <=> Phosphoenolpyruvate. ATP + Pyruvate + H2O <=> AMP + Phosphoenolpyruvate + Orthophosphate (R00199, EC 2.7.9.2). Catalysed by pyruvate, water dikinase: ppsA (MYF79_00960), ppsA (MYF79_15635).
(3) Phosphoenolpyruvate <=> Oxaloacetate. Orthophosphate + Oxaloacetate <=> H2O + Phosphoenolpyruvate + CO2 (R00345, EC 4.1.1.31). Catalysed by phosphoenolpyruvate carboxylase: MYF79_07380.
(4) Oxaloacetate <=> (S)-Malate. Reaction R00342 (mdh), as in step 10 of module M00009.
(5) (S)-Malate <=> Fumarate. Reaction R01082 (fumC), as in step 9 of module M00009.
(6) Fumarate <=> Succinate. Reaction R02164 (MYF79_28595, MYF79_28590, MYF79_28600, MYF79_31555), as in step 8 of module M00009.
(7) Succinate <=> Succinyl-CoA. Reaction R00405 (sucD, sucC), as in step 7 of module M00009.
(8) Succinyl-CoA <=> 2-Oxoglutarate. Reaction R01197 (MYF79_05800, MYF79_05125), as in the alternative to steps 4-5 of module M00009.
(9) 2-Oxoglutarate <=> Isocitrate. Reaction R00267 (icd, MYF79_28900), as in step 3 of module M00009.
(10) Isocitrate <=> cis-Aconitate. Reaction R01900 (MYF79_10050), as in step 2 of module M00009.
(11) cis-Aconitate <=> Citrate. Reaction R01325 (MYF79_10050), as in step 2 of module M00009.
(12) Citrate <=> (3S)-Citryl-CoA. Reaction R01322. No gene is listed for this step.
(13) (3S)-Citryl-CoA <=> Oxaloacetate + Acetyl-CoA. Reaction R00354. No gene is listed for this step.

## KDO2-lipid A biosynthesis, Raetz pathway, LpxL-LpxM type (module M00060, partly present)
(1) UDP-N-acetyl-alpha-D-glucosamine <=> UDP-3-O-(3-hydroxytetradecanoyl)-N-acetylglucosamine. (3R)-3-Hydroxytetradecanoyl-[acyl-carrier protein] + UDP-N-acetyl-alpha-D-glucosamine <=> Acyl-carrier protein + UDP-3-O-(3-hydroxytetradecanoyl)-N-acetylglucosamine (R04567, EC 2.3.1.129). Catalysed by UDP-N-acetylglucosamine acyltransferase: lpxA (MYF79_06400).
(2) UDP-3-O-(3-hydroxytetradecanoyl)-N-acetylglucosamine <=> UDP-3-O-(3-hydroxytetradecanoyl)-D-glucosamine. UDP-3-O-(3-hydroxytetradecanoyl)-N-acetylglucosamine + H2O <=> UDP-3-O-(3-hydroxytetradecanoyl)-D-glucosamine + Acetate (R04587, EC 3.5.1.108). Catalysed by UDP-3-O-[3-hydroxymyristoyl] N-acetylglucosamine deacetylase / 3-hydroxyacyl-[acyl-carrier-protein] dehydratase: MYF79_06405.
(3) UDP-3-O-(3-hydroxytetradecanoyl)-D-glucosamine <=> UDP-2,3-bis(3-hydroxytetradecanoyl)glucosamine. UDP-3-O-(3-hydroxytetradecanoyl)-D-glucosamine + (3R)-3-Hydroxytetradecanoyl-[acyl-carrier protein] <=> UDP-2,3-bis(3-hydroxytetradecanoyl)glucosamine + Acyl-carrier protein (R04550, EC 2.3.1.191). Catalysed by UDP-3-O-[3-hydroxymyristoyl] glucosamine N-acyltransferase: MYF79_03450, lpxD (MYF79_06410).
(4) UDP-2,3-bis(3-hydroxytetradecanoyl)glucosamine <=> Lipid X. UDP-2,3-bis(3-hydroxytetradecanoyl)glucosamine + H2O <=> UMP + Lipid X (R04549, EC 3.6.1.54). Catalysed by UDP-2,3-diacylglucosamine hydrolase: MYF79_02390.
(5) UDP-2,3-bis(3-hydroxytetradecanoyl)glucosamine + Lipid X <=> Lipid A disaccharide. UDP-2,3-bis(3-hydroxytetradecanoyl)glucosamine + Lipid X <=> UDP + Lipid A disaccharide (R04606, EC 2.4.1.182). Catalysed by lipid-A-disaccharide synthase: lpxB (MYF79_30955).
(6) Lipid A disaccharide <=> 2,3,2'3'-Tetrakis(3-hydroxytetradecanoyl)-D-glucosaminyl-1,6-beta-D-glucosamine 1,4'-bisphosphate. ATP + Lipid A disaccharide <=> ADP + 2,3,2'3'-Tetrakis(3-hydroxytetradecanoyl)-D-glucosaminyl-1,6-beta-D-glucosamine 1,4'-bisphosphate (R04657, EC 2.7.1.130). Catalysed by tetraacyldisaccharide 4'-kinase: lpxK (MYF79_19525).
(7) 2,3,2'3'-Tetrakis(3-hydroxytetradecanoyl)-D-glucosaminyl-1,6-beta-D-glucosamine 1,4'-bisphosphate <=> 3-Deoxy-D-manno-octulosonyl-lipid IV(A). 2,3,2'3'-Tetrakis(3-hydroxytetradecanoyl)-D-glucosaminyl-1,6-beta-D-glucosamine 1,4'-bisphosphate + CMP-3-deoxy-D-manno-octulosonate <=> 3-Deoxy-D-manno-octulosonyl-lipid IV(A) + CMP (R04658, EC 2.4.99.12). Catalysed by 3-deoxy-D-manno-octulosonic-acid transferase: MYF79_07615.
(8) 3-Deoxy-D-manno-octulosonyl-lipid IV(A) <=> KDO2-lipid IVA. 3-Deoxy-D-manno-octulosonyl-lipid IV(A) + CMP-3-deoxy-D-manno-octulosonate <=> KDO2-lipid IVA + CMP (R05074, EC 2.4.99.13). Catalysed by 3-deoxy-D-manno-octulosonic-acid transferase: MYF79_07615.
(9) KDO2-lipid IVA <=> Lauroyl-KDO2-lipid IV(A). Dodecanoyl-[acyl-carrier protein] + KDO2-lipid IVA <=> Lauroyl-KDO2-lipid IV(A) + Acyl-carrier protein (R05146, EC 2.3.1.241). Catalysed by Kdo2-lipid IVA lauroyltransferase/acyltransferase: MYF79_04740, MYF79_12785, MYF79_15540.
(10) Lauroyl-KDO2-lipid IV(A) <=> KDO2-lipid A. Reaction R05075. No gene is listed for this step.

## Lysine biosynthesis, succinyl-DAP pathway, aspartate => lysine (module M00016, partly present)
(1) L-Aspartate <=> 4-Phospho-L-aspartate. Reaction R00480 (MYF79_22410, MYF79_30065, thrA), as in step 1 of module M00527.
(2) 4-Phospho-L-aspartate <=> L-Aspartate 4-semialdehyde. Reaction R02291 (MYF79_02760), as in step 2 of module M00527.
(3) L-Aspartate 4-semialdehyde <=> (2S,4S)-4-Hydroxy-2,3,4,5-tetrahydrodipicolinate. Reaction R10147 (MYF79_13425, dapA), as in step 3 of module M00527.
(4) (2S,4S)-4-Hydroxy-2,3,4,5-tetrahydrodipicolinate <=> 2,3,4,5-Tetrahydrodipicolinate. Reaction R04198 (dapB), as in step 4 of module M00527. Alternatively: Reaction R04199 (dapB), as in step 4 of module M00527.
(5) 2,3,4,5-Tetrahydrodipicolinate <=> N-Succinyl-2-L-amino-6-oxoheptanedioate. Succinyl-CoA + 2,3,4,5-Tetrahydrodipicolinate + H2O <=> CoA + N-Succinyl-2-L-amino-6-oxoheptanedioate (R04365, EC 2.3.1.117). Catalysed by 2,3,4,5-tetrahydropyridine-2,6-dicarboxylate N-succinyltransferase: MYF79_13725.
(6) N-Succinyl-2-L-amino-6-oxoheptanedioate <=> N-Succinyl-LL-2,6-diaminoheptanedioate. N-Succinyl-LL-2,6-diaminoheptanedioate + 2-Oxoglutarate <=> N-Succinyl-2-L-amino-6-oxoheptanedioate + L-Glutamate (R04475, EC 2.6.1.17). Catalysed by acetylornithine/N-succinyldiaminopimelate aminotransferase: MYF79_28680.
(7) N-Succinyl-LL-2,6-diaminoheptanedioate <=> LL-2,6-Diaminoheptanedioate. Reaction R02734. No gene is listed for this step.
(8) LL-2,6-Diaminoheptanedioate <=> meso-2,6-Diaminoheptanedioate. Reaction R02735 (dapF), as in step 6 of module M00527.
(9) meso-2,6-Diaminoheptanedioate <=> L-Lysine. Reaction R00451 (lysA), as in step 7 of module M00527.

## Methionine biosynthesis, aspartate => homoserine => methionine (module M00017, partly present)
(1) L-Aspartate <=> 4-Phospho-L-aspartate. Reaction R00480 (MYF79_22410, MYF79_30065, thrA), as in step 1 of module M00527.
(2) 4-Phospho-L-aspartate <=> L-Aspartate 4-semialdehyde. Reaction R02291 (MYF79_02760), as in step 2 of module M00527.
(3) L-Aspartate 4-semialdehyde <=> L-Homoserine. Reaction R01773 (MYF79_09755, thrA), as in step 3 of module M00018. Alternatively: Reaction R01775 (MYF79_09755, thrA), as in step 3 of module M00018.
(4) L-Homoserine <=> O-Succinyl-L-homoserine. Succinyl-CoA + L-Homoserine <=> CoA + O-Succinyl-L-homoserine (R01777, EC 2.3.1.46). Catalysed by homoserine O-acetyltransferase/O-succinyltransferase: MYF79_17620, metX (MYF79_19225).
(5) O-Succinyl-L-homoserine <=> L-Cystathionine. Reaction R03260. No gene is listed for this step.
(6) From the product of step 3: L-Homoserine <=> O-Phospho-L-homoserine. Reaction R01771 (MYF79_22520), as in step 4 of module M00018.
